purine nucleobases degradation II (anaerobic) in an organism or community that the file does not name
Subsystem of filtered-Reactions.tbl (DriesClose/Validation-PaRMMoSaHN), a genome-scale metabolic model of an organism or community that the file does not name. It holds 9 reactions and 7 genes.

reaction | equation | compartment | EC | gene rule | PMID
rxn00173_c0: acetyl-CoA:phosphate acetyltransferase | Phosphate + Acetyl-CoA ⇌ CoA + Acetylphosphate | cytosol | 2.3.1.8 | MAHDIM_09350 | -
rxn00225_c0: ATP:acetate phosphotransferase | ATP + Acetate ⇌ ADP + Acetylphosphate | cytosol | 2.7.2.1 | MAHDIM_11590 or MAHDIM_11595 | -
rxn00907_c0: 5,10-methylenetetrahydrofolate:NADP+ oxidoreductase | NADP + 5-10-Methylenetetrahydrofolate ⇌ NADPH + 5-10-Methenyltetrahydrofolate | cytosol | 1.5.1.5 | MAHDIM_05015 | -
rxn01211_c0: 5,10-Methenyltetrahydrofolate 5-hydrolase(decyclizing) | H2O + 5-10-Methenyltetrahydrofolate ⇌ H+ + 10-Formyltetrahydrofolate | cytosol | 3.5.4.9 | MAHDIM_05015 | -
rxn00165_c0: L-serine ammonia-lyase | L-Serine → Pyruvate + NH3 | cytosol | 4.3.1.19, 4.2.1.16 | MAHDIM_04865 and MAHDIM_04870 | -
rxn00426_c0: L-Serine hydro-lyase (deaminating) | L-Serine ⇌ H2O + Dehydroalanine | cytosol | 4.3.1.17, 4.2.1.13 | MAHDIM_04865 and MAHDIM_04870 | -
rxn14245_c0: 2-Aminoacrylate aminohydrolase | H2O + Dehydroalanine → Pyruvate + NH3 | cytosol | 4.3.1.17, 4.2.1.13 | MAHDIM_04865 and MAHDIM_04870 | -
rxn00692_c0: 5,10-Methylenetetrahydrofolate:glycine hydroxymethyltransferase | H2O + Glycine + 5-10-Methylenetetrahydrofolate ⇌ L-Serine + Tetrahydrofolate | cytosol | 2.1.2.1 | MAHDIM_03505 | -
rxn15964_c0: 5,10-methylenetetrahydromethanopterin:glycine hydroxymethyltransferase | L-Serine + H4MPT → H2O + Glycine + 5,10-Methylenetetrahydromethanopterin | cytosol | 2.1.2.1 | MAHDIM_03505 | - Closed in the default model.

Genes: MAHDIM_04865, MAHDIM_04870, MAHDIM_09350, MAHDIM_11590, MAHDIM_11595, MAHDIM_03505, MAHDIM_05015